Purine synthesis in Bifidobacterium animalis lactis CNCM I-2494
Subsystem of AGORA 1.03 Bifidobacterium animalis lactis CNCM I-2494, a genome-scale metabolic model of Bifidobacterium animalis lactis CNCM I-2494. It holds 12 reactions and 10 genes.

reaction | equation | compartment | EC | gene rule | PMID
adenylsuccinate lyase | N6-(1,2-Dicarboxyethyl)-AMP <-> AMP + Fumarate | cytosol | 4.3.2.2 | 1042403.6.peg.660 | -
adenylosuccinate lyase | (S)-2-[5-Amino-1-(5-phospho-D-ribosyl)imidazole-4-carboxamido]succinate <-> 5-Amino-1-(5-Phospho-D-ribosyl)imidazole-4-carboxamide + Fumarate | cytosol | 4.3.2.2 | 1042403.6.peg.660 | -
Phosphoribosylaminoimidazolecarboxamide Formyltransferase | 10-Formyltetrahydrofolate + 5-Amino-1-(5-Phospho-D-ribosyl)imidazole-4-carboxamide <-> 5-Formamido-1-(5-phospho-D-ribosyl)imidazole-4-carboxamide + 5,6,7,8-Tetrahydrofolate | cytosol | 2.1.2.3 | 1042403.6.peg.824 | -
IMP Cyclohydrolase | H2O + IMP <-> 5-Formamido-1-(5-phospho-D-ribosyl)imidazole-4-carboxamide | cytosol | 2.1.2.3, 3.5.4.10 | 1042403.6.peg.824 | -
Glutamine Phosphoribosyldiphosphate Amidotransferase | L-glutamine + H2O + 5-Phospho-alpha-D-ribose 1-diphosphate -> L-glutamate(1-) + Diphosphate + 5-Phospho-beta-D-ribosylamine | cytosol | 2.4.2.14 | 1042403.6.peg.612 | -
phosphoribosylglycinamide synthetase | ATP + Glycine + 5-Phospho-beta-D-ribosylamine -> ADP + N1-(5-Phospho-D-ribosyl)glycinamide + H+ + phosphate | cytosol | - | 1042403.6.peg.610 | -
phosphoribosylglycinamide formyltransferase, irreversible | 10-Formyltetrahydrofolate + N1-(5-Phospho-D-ribosyl)glycinamide -> N2-Formyl-N1-(5-phospho-D-ribosyl)glycinamide + H+ + 5,6,7,8-Tetrahydrofolate | cytosol | - | 1042403.6.peg.628 | -
Phosphoribosylformylglycinamidine Synthase | ATP + N2-Formyl-N1-(5-phospho-D-ribosyl)glycinamide + L-glutamine + H2O -> ADP + 2-(Formamido)-N1-(5-phospho-D-ribosyl)acetamidine + L-glutamate(1-) + H+ + phosphate | cytosol | 6.3.5.3 | 1042403.6.peg.626 | -
phosphoribosylaminoimidazole synthase | ATP + 2-(Formamido)-N1-(5-phospho-D-ribosyl)acetamidine -> ADP + 5-amino-1-(5-phospho-D-ribosyl)imidazole + 2 H+ + phosphate | cytosol | 6.3.3.1 | 1042403.6.peg.611 | -
Phosphoribosylaminoimidazole carboxylase | 5-amino-1-(5-phospho-D-ribosyl)imidazole + ATP + Bicarbonate -> 5-amino-1-(5-phospho-D-ribosyl)imidazole-4-carboxylate + ADP + H+ + phosphate | cytosol | - | 1042403.6.peg.605 and 1042403.6.peg.606 | -
phosphoribosylaminoimidazolesuccinocarboxamide synthase | 5-amino-1-(5-phospho-D-ribosyl)imidazole-4-carboxylate + L-aspartate(1-) + ATP -> (S)-2-[5-Amino-1-(5-phospho-D-ribosyl)imidazole-4-carboxamido]succinate + ADP + H+ + phosphate | cytosol | 6.3.2.6 | 1042403.6.peg.627 | -
GAR transformylase-T | ATP + Formate + N1-(5-Phospho-D-ribosyl)glycinamide -> ADP + N2-Formyl-N1-(5-phospho-D-ribosyl)glycinamide + H+ + phosphate | cytosol | 2.1.2, 2.1.2.- | 1042403.6.peg.628 | -